28189.7 (emmamglass/Bacterial_Pathogens_GENRE_Database), a genome-scale metabolic model of Capnocytophaga cynodegmi: subsystems with one or two reactions
The model file names no subsystems; reactions are grouped by the subsystem or pathway that their identifiers have in BiGG, VMH, KEGG or MetaCyc, so a group may be only a fragment of its pathway.
Identifiers like achr:C2U31_11105 are KEGG genes, often of other species, which seem to stand in for this genome's matching genes.

Taurine and hypotaurine metabolism
- Acetate + ATP ⇌ Acetylphosphate + ADP in the cytosol. Acetate Kinase (Ec:2.7.2.1) (EC 2.7.2.15), encoded by achr:C2U31_11105 or ccyn:CGC48_01080.
- Phosphate + Acetyl-CoA ⇌ CoA + Acetylphosphate in the cytosol. Acetyl-Coa:Phosphate Acetyltransferase (EC 2.3.1.8), encoded by ccyn:CGC48_01090.

Drug metabolism - cytochrome P450
- Aldophosphamide + GSH ⇌ 4-Glutathionyl cyclophosphamide + H2O in the cytosol. 4-Glutathionyl Cyclophosphamide Hydrolase (EC 2.5.1.18), encoded by mrm:A7982_02346.

nylon-6 oligomer degradation
- N-(6-Aminohexanoyl)-6-aminohexanoate + H2O ⇌ 2 Epsilcapramine in the cytosol. N-(6-Aminohexanoyl)-6-aminohexanoate amidohydrolase (EC 3.5.1.46), encoded by ag:BAA05087.

D-Alanine metabolism
- L-Alanine ⇌ D-Alanine in the cytosol. ALAR (EC 5.1.1.1), encoded by has:Halsa_0353 or ccyn:CGC48_04405.
- ATP + 2 D-Alanine → ADP + Phosphate + H+ + Ala-Ala in the cytosol. ALAALAr (EC 6.3.2.4), encoded by ccyn:CGC48_11420.

enterobacterial common antigen biosynthesis
- Undecaprenylphosphate + UDP-N-acetylglucosamine ⇌ UMP + Undecaprenyl diphospho N-acetyl-glucosamine in the cytosol. Udp-N-Acetyl-D-Glucosamine:Undecaprenyl-Phosphate N-Acetyl-D-Glucosamine Phosphotransferase (EC 2.7.8.33), encoded by dti:Desti_2538 or ccyn:CGC48_06255 or ffa:FFWV33_16615.

Biosynthesis of unsaturated fatty acids
- 3-Oxostearoyl-CoA + NADPH + H+ ⇌ 3-Hydroxystearoyl-CoA + NADP in the cytosol. rxn07573 (EC 1.1.1.-), encoded by ccyn:CGC48_01330 or llw:kw2_1765 or pola:BXQ17_06285.

molybdenum cofactor biosynthesis
- Molybdate + 5'-O-{[({[(5aR,8R,9aR)-2-amino-4-oxo-6-sulfanyl-7-sulfido-3,5,5a,8,9a,10-hexahydro-4H-pyrano[3,2-g]pteridin-8-yl]methoxy}phosphinato)oxy]phosphinato}adenosine + H+ ⇌ Mo-molybdopterin + H2O + AMP in the cytosol. Adenylyl-Molybdopterin:Molybdate Molybdate Transferase (Amp-Forming) (EC 2.10.1.1), encoded by aai:AARI_04680 or iva:Isova_2221 or bcon:NL30_23275.

pyruvate fermentation to acetate and lactate I
- NAD + CoA + Pyruvate ⇌ Acetyl-CoA + NADH + CO2 in the cytosol. Pyruvate Dehydrogenase (EC 1.2.1.-, 1.2.1.M10, 1.2.4.1), encoded by ccyn:CGC48_10850 or ccyn:CGC48_00480 or ccyn:CGC48_01310 or ccyn:CGC48_02555 or ccyn:CGC48_10845.

Glycosphingolipid biosynthesis - ganglio series
- GM2 + H2O ⇌ N-Acetyl-beta-D-galactosamine + GM3 in the cytosol. N-Acetyl-D-galactosaminyl-(N-acetylneuraminyl)-D-galactosyl-D- glucosylceramide N-acetylhexosaminohydrolase (EC 3.2.1.52), encoded by ccyn:CGC48_00055 or ccyn:CGC48_04115 or aswu:HUW51_05890 or sor:SOR_1642 or ccyn:CGC48_03120 or ccyn:CGC48_05060 or agi:FSB73_02400 or ccyn:CGC48_04415 or ccyn:CGC48_04825 or gdj:Gdia_1396.

Phenylpropanoid biosynthesis
- 5-Hydroxyferuloyl-CoA + S-Adenosyl-L-methionine ⇌ Sinapoyl-CoA + S-Adenosyl-homocysteine + H+ in the cytosol. S-Adenosyl-L-Methionine:Caffeoyl-Coa 3-O-Methyltransferase (EC 2.1.1.104), encoded by ccyn:CGC48_08310.
- beta-D-Glucosyl-2-coumarinate + H2O ⇌ 2-Coumarinate + beta-D-Glucose in the cytosol. Beta-D-Glucosyl-2-Coumarinate Glucohydrolase (EC 3.2.1.21), encoded by bis:DXK01_002960 or salh:HMF8227_00894 or ccyn:CGC48_06530 or ccyn:CGC48_04600 or nao:Y958_17260.

N-Glycan biosynthesis
- GDP-mannose + Dolichyl phosphate + H+ ⇌ Dolichyl phosphate D-mannose + GDP in the cytosol. GDPmannose:dolichyl-phosphate O-beta-D-mannosyltransferase (EC 2.4.1.83), encoded by mag:amb1082 or ccyn:CGC48_01965 or bsol:FSW04_22570.

Kdo transfer to lipid IVA III (Chlamydia)
- CMP-KDO + kdo2-lipid iva ⇌ Kdo3-lipid IVA + CMP + H+ in the cytosol. Cmp-3-Deoxy-D-Manno-Oct-2-Ulosonate:(Kdo)2-Lipid Iva 3-Deoxy-D-Manno-Oct-2-Ulosonate Transferase [(2->8) Glycosidic Bond-Forming] (EC 2.4.99.14), encoded by ccyn:CGC48_04870.

Fatty Acid Degradation
- FAD + Butyryl-CoA ⇌ Crotonyl-CoA + FADH2 in the cytosol. Butanoyl-CoA:oxygen 2-oxidoreductase (EC 1.3.3.6, 1.3.8.1, 1.3.99.-), encoded by fnu:FN1424 or gaa:HX109_08920 or eat:EAT1b_0815.
- (S)-3-Hydroxybutyryl-CoA + NAD ⇌ Acetoacetyl-CoA + NADH + H+ in the cytosol. Long-Chain-3-Hydroxyacyl-Coa Dehydrogenase (EC 1.1.1.211, 1.1.1.35), encoded by ccyn:CGC48_02625.

fatty acid beta-oxidation II (peroxisome)
- Hexanoyl-CoA + O2 → (2E)-Hexenoyl-CoA + H2O2 in the cytosol. Acyl-Coa Oxidase (EC 1.3.3.6), encoded by fnu:FN1424 or gaa:HX109_08920 or eat:EAT1b_0815.

lactose degradation II
- 3-Ketolactose + H2O ⇌ 3-Keto-beta-D-galactose + beta-D-Glucose in the cytosol. 3-Ketolactose Hydrolase (EC 3.2.1.23), encoded by ccyn:CGC48_05915 or ccyn:CGC48_04805 or alus:STSP2_02529 or ccyn:CGC48_03530 or ccyn:CGC48_03475.

Carbon fixation in photosynthetic organisms
- D-fructose-6-phosphate + Glyceraldehyde3-phosphate ⇌ D-Xylulose5-phosphate + D-Erythrose4-phosphate in the cytosol. Transketolase, Putative (EC 2.2.1.1), encoded by ccyn:CGC48_00170 or ccyn:CGC48_00135.
- D-Erythrose4-phosphate + Glycerone-phosphate ⇌ Sedoheptulose 1,7-bisphosphate in the cytosol. Sedoheptulose 1,7-Bisphosphate D-Glyceraldehyde-3-Phosphate-Lyase (EC 4.1.2.-, 4.1.2.13), encoded by ccyn:CGC48_00435.

Biosynthesis of ansamycins
- Aminofructose 6-phosphate + ribose-5-phosphate ⇌ Iminoerythrose 4-phosphate + Sedoheptulose7-phosphate in the cytosol. 1-deoxy-1-imino-D-erythrose 4-phosphate synthase (EC 2.2.1.1), encoded by ccyn:CGC48_00170 or ccyn:CGC48_00135.

Cyanoamino acid metabolism
- H2O + (R)-Prunasin ⇌ Mandelonitrile + ALPHA-D-GLUCOSE in the cytosol. (R)-Prunasin beta-D-glucohydrolase (EC 3.2.1.118), encoded by bis:DXK01_002960 or salh:HMF8227_00894 or ccyn:CGC48_06530 or ccyn:CGC48_04600 or nao:Y958_17260.
- (R)-Prunasin + ALPHA-D-GLUCOSE ⇌ (R)-Amygdalin + H2O in the cytosol. amygdalin beta-glucosidase (EC 3.2.1.117), encoded by bis:DXK01_002960 or salh:HMF8227_00894 or ccyn:CGC48_06530 or ccyn:CGC48_04600 or nao:Y958_17260.

Penicillin and cephalosporin biosynthesis
- Penam + H2O ⇌ Penicilloic acid + H+ in the cytosol. Penicillin hydrolase (EC 3.5.2.6), encoded by aqb:D1818_11630.
- Deacetylcephalosporin C + Carbamoylphosphate ⇌ O-Carbamoyl-deacetylcephalosporin C + Phosphate in the cytosol. rxn03545 (EC 2.1.3.7), encoded by rsn:RSPO_c02723.

C5-Branched dibasic acid metabolism
- Itaconate + ATP + CoA ⇌ Itaconyl-CoA + ADP + Phosphate in the cytosol. Itaconate--CoA ligase (ADP-forming) (EC 6.2.1.5), encoded by ccyn:CGC48_01940 or ccyn:CGC48_10280.

superpathway of seleno-compound metabolism
- O-Acetyl-L-serine + Selenide ⇌ Acetate + Selenocysteine in the cytosol. O3-Acetyl-L-serine acetate-lyase (adding hydrogen sulfide) (EC 2.5.1.47), encoded by pfla:Pflav_073950.

Lipoic acid metabolism
- Lipoyl-ACP + Apoprotein ⇌ Protein N6-(lipoyl)lysine + H+ + ACP in the cytosol. lipoyl-[acp]:protein N6-lipoyltransferase (EC 2.3.1.181), encoded by ccyn:CGC48_08525 or pah:Poras_1205.
- Apoprotein + Octanoyl-ACP ⇌ Protein N6-(octanoyl)lysine + H+ + ACP in the cytosol. octanoyl-[acp]:protein N6-octanoyltransferase (EC 2.3.1.181), encoded by ccyn:CGC48_08525 or pah:Poras_1205.

Ethylbenzene degradation
- Benzoyl acetyl-CoA + CoA ⇌ Benzoyl-CoA + Acetyl-CoA in the cytosol. R05506 (EC 2.3.1.-, 2.3.1.16), encoded by ccyn:CGC48_01045.

superpathway of (Kdo)2-lipid A biosynthesis
- D-Ribulose5-phosphate ⇌ D-Arabinose5-phosphate in the cytosol. D-Arabinose-5-Phosphate Aldose-Ketose-Isomerase (EC 5.3.1.13), encoded by ccyn:CGC48_09625.

superpathway of cytosolic glycolysis (plants), pyruvate dehydrogenase and TCA cycle
- NAD + CoA + 2-Oxoglutarate ⇌ NADH + CO2 + Succinyl-CoA in the cytosol. 2-Oxoglutarate dehydrogenase complex (EC 1.2.1.M9, 1.2.4.2, 1.8.1.4), encoded by ccyn:CGC48_00480 or ccyn:CGC48_03045 or ccyn:CGC48_01310 or ccyn:CGC48_03310 or ccyn:CGC48_03325.

Styrene degradation
- Acrylamide + H2O → Acrylate + NH3 in the cytosol. Acrylamidase (EC 3.5.1.4), encoded by lagg:B0E33_10030 or bsed:DN745_04490.
- 3-Vinylcatechol + O2 → 2-Hydroxy-6-oxoocta-2,4,7-trienoate + H+ in the cytosol. rxn03704 (EC 1.13.11.2), encoded by sdj:NCTC13534_00262.

Aminobenzoate degradation
- Benzamide + H2O → Benzoate + NH3 in the cytosol. Acylamide aminohydrolase (EC 3.5.1.4), encoded by lagg:B0E33_10030 or bsed:DN745_04490.

Linoleic acid metabolism
- H2O + Lecithin ⇌ Linoleate + 2-Lysolecithin in the cytosol. Phosphatidylcholine 2-acylhydrolase (EC 3.1.1.4), encoded by ccyn:CGC48_06750.

Ascorbate and aldarate metabolism
- L-Gulonolactone + H2O ⇌ Gulonate + H+ in the cytosol. L-Gulono-1,4-lactone lactonohydrolase (EC 3.1.1.17, 3.1.1.25), encoded by psl:Psta_4204.

Caprolactam degradation
- 2-Oxepanone + H2O → 6-Hydroxyhexanoate + H+ in the cytosol. epsilon-Caprolactone lactonohydrolase (EC 3.1.1.-, 3.1.1.17), encoded by psl:Psta_4204.

Butirosin and neomycin biosynthesis
- NADPH + FMN + H+ ⇌ NADP + FMNH2 in the cytosol. FMN reductase (EC 1.5.1.-, 1.5.1.29, 1.5.1.38), encoded by meti:DK427_01890.

Chloroalkane and chloroalkene degradation
- Ethyne + H2O + ATP + H+ + Reducedferredoxin ⇌ Ethylene + ADP + Phosphate + Oxidizedferredoxin in the cytosol. Reduced Ferredoxin:Acetylene Oxidoreductase (Atp-Hydrolysing) (EC 1.18.6.1), encoded by blab:EYS05_10025 or mvn:Mevan_1152.

Xylene degradation
- 4-Methylcatechol + O2 → 2-Hydroxy-5-methyl-cis,cis-muconic semialdehyde + H+ in the cytosol. 4-Methylcatechol:oxygen 2,3-oxidoreductase(decyclizing) (EC 1.13.11.2), encoded by sdj:NCTC13534_00262.
- O2 + 3-Methylcatechol → 2-Hydroxy-6-oxo-hept-2,4-dienoate + H+ in the cytosol. 3-Methylcatechol:oxygen 2,3-oxidoreductase(decyclizing) (EC 1.13.11.2), encoded by sdj:NCTC13534_00262.

Tetracycline biosynthesis
- Malonamoyl-CoA + 8 Malonyl-CoA ⇌ 18-Carbamoyl-3,5,7,9,11,13,15,17-octaoxo-octadecanoyl-[acp] + 8 CoA + 8 CO2 in the cytosol. rxn07131 (EC 2.3.1.-), encoded by kphy:AOZ06_32105.

Butanoate metabolism
- 4-Hydroxybutanoate + Acetyl-CoA ⇌ 4-Hydroxybutyryl-CoA + Acetate in the cytosol. RXN-8889 (EC 2.8.3.-), encoded by ial:IALB_2182.

Synthesis and degradation of ketone bodies
- HMG-CoA → Acetyl-CoA + Acetoacetate in the cytosol. Hydroxymethylglutaryl Coenzyme A Lyase (EC 4.1.3.4), encoded by ccyn:CGC48_10360.

cyanate degradation
- H+ + H2CO3 ⇌ H2O + CO2 in the cytosol. Carbonic acid hydro-lyase (EC 4.2.1.1), encoded by ccyn:CGC48_06240.

Biosynthesis of type II polyketide products
- Tetracenomycin B2 → Tetracenomycin B3 in the cytosol. rxn04545, encoded by ag:CAP12605.
- Tetracenomycin A2 → Tetracenomycin E in the cytosol. S-Adenosyl-L-Methionine:Tetracenomycin-E O-Methyltransferase (EC 2.1.1.-), encoded by ag:CAP12605.

Polyketide sugar unit biosynthesis
- dTDP-3-oxo-4,6-dideoxy-D-glucose + L-Glutamate ⇌ dTDP-3-amino-3,4,6-trideoxy-D-glucose + 2-Oxoglutarate in the cytosol. Dtdp-3-Amino-3,4,6-Trideoxy-D-Glucose:2-Oxoglutarate Aminotransferase (EC 2.6.1.-), encoded by ahg:AHOG_15460.

Zeatin biosynthesis
- tRNA + DMAPP ⇌ tRNA containing 6-isopentenyladenosine + PPi in the cytosol. delta2-isopentenyl-diphosphate:tRNA isopentenyltransferase (EC 2.5.1.75), encoded by ccyn:CGC48_10980.

Fluorobenzoate degradation
- 5-Fluoromuconolactone + H2O ⇌ F- + 2 H+ + Maleylacetate in the cytosol. 5-fluoromuconolactone lactonohydrolase (EC 3.1.1.45), encoded by beba:BWI17_16930 or thc:TCCBUS3UF1_17280.
- 4-Fluoromuconolactone + H2O ⇌ 2 H+ + F- + Maleylacetate in the cytosol. 4-fluoromuconolactone lactonohydrolase (EC 3.1.1.45), encoded by beba:BWI17_16930 or thc:TCCBUS3UF1_17280.

yersiniabactin biosynthesis
- (salicyl)adenylate + NADPH + 3 S-Adenosyl-L-methionine + 8 H+ + Malonyl-CoA + 3 L-Cysteine → Yersiniabactin + 8 H2O + NADP + CoA + AMP + 3 S-Adenosyl-homocysteine in the cytosol. yersiniabactin synthase, no gene assigned.
- 6 NADPH + 3 S-Adenosyl-L-methionine + 3 H+ + Malonyl-CoA + 3 L-Cysteine + (salicyl)adenylate ⇌ 8 H2O + 6 NADP + CoA + AMP + Yersiniabactin in the cytosol. rxn44229_c, no gene assigned.

lovastatin biosynthesis
- 11 NADPH + S-Adenosyl-L-methionine + Acetyl-CoA + 18 H+ + 8 Malonyl-CoA → Dihydromonacolin L + 6 H2O + 11 NADP + 9 CoA + 8 CO2 + S-Adenosyl-homocysteine in the cytosol. Acyl-Coa:Malonyl-Coa C-Acyltransferase (Decarboxylating, Oxoacyl- And Enoyl-Reducing, Thioester-Hydrolysing) (EC 2.3.1.161), no gene assigned.

superpathway of chorismate metabolism
- L-Glutamate → L-Glutamine + Chorismate in the cytosol. rxn47399_c (EC 2.6.1.85), no gene assigned.

superpathway of indole-3-acetate conjugate biosynthesis
- ATP + L-Leucine + Indoleacetate → PPi + AMP + H+ in the cytosol. rxn46381_c, no gene assigned.

superpathway of fatty acid biosynthesis II (plant)
- NADH + H+ + (2E)-Hexadecenoyl-[acp] ⇌ NAD + Palmitoyl-ACP in the cytosol. Trans Hexadecenoyl-[Acp] Reductase (EC 1.3.1.9), no gene assigned.

reactive oxygen species degradation
- 2 H2O → H2O2 + 2 GSH in the cytosol. rxn48170_c (EC 1.11.1.9), no gene assigned.

L-proline biosynthesis II (from arginine)
- H2O + 2 H+ + Citrulline ⇌ CO2 + NH3 + Ornithine in the cytosol. L-Citrulline N5-carbamoyldihydrolase (EC 3.5.1.20), no gene assigned.

lupanine biosynthesis
- 4 Pyruvate + 3 Cadaverine ⇌ 3 H2O + 4 L-Alanine + H+ + Aphylline in the cytosol. RXN-8688, no gene assigned.
- Aphylline ⇌ Lupanine in the cytosol. RXN-8692, no gene assigned.

nitrite-dependent anaerobic methane oxidation
- 2 NO ⇌ O2 + N2 in the cytosol. R09996, no gene assigned.

hydrogen production I
- 2 Oxidized-ferredoxins + NAD + 2 H2 ⇌ 2 Reduced-ferredoxins + NADH + 3 H+ in the cytosol. bifurcating [FeFe] hydrogenase (EC 1.12.1.4), no gene assigned.